Pathway: Metabolic pathways - Paraburkholderia fungorum (part 8 of 11)
KEGG pathway bfn01100
Organism: Paraburkholderia fungorum (Prokaryotes > Bacteria > Betaproteobacteria > Paraburkholderia)
Projected from a reference pathway through KEGG orthologs, so not all of it need apply to this organism.

Further reactions
- alpha-Aminopropiononitrile <=> Alanine. alpha-Aminopropiononitrile + 2 H2O <=> Alanine + Ammonia (R03542, EC 3.5.5.1). Catalysed by nitrilase: OI25_4920, OI25_6078.
- gamma-Amino-gamma-cyanobutanoate <=> Glutamate. gamma-Amino-gamma-cyanobutanoate + 2 H2O <=> Glutamate + Ammonia (R01887, EC 3.5.5.1). Catalysed by nitrilase: OI25_4920, OI25_6078.
- L-Aspartate <=> D-Aspartate (R00491, EC 5.1.1.13). Catalysed by aspartate racemase: OI25_297.
- Pyruvate <=> (S)-Lactate. (S)-Lactate + 2 Ferricytochrome c <=> Pyruvate + 2 Ferrocytochrome c + 2 H+ (R00196, EC 1.1.2.3). Catalysed by L-lactate dehydrogenase (cytochrome): OI25_6141.
- Acetate <=> Acetyl-CoA. ATP + Acetate + CoA <=> ADP + Acetyl-CoA + Orthophosphate (R00229, EC 6.2.1.13). Catalysed by acetate---CoA ligase (ADP-forming): OI25_5847.
- Acetate <=> Acetyl adenylate. ATP + Acetate <=> Diphosphate + Acetyl adenylate (R00316, EC 6.2.1.1). Catalysed by acetyl-CoA synthetase: acs, OI25_6882.
- Acetyl adenylate <=> Acetyl-CoA. Acetyl adenylate + CoA <=> AMP + Acetyl-CoA (R00236, EC 6.2.1.1). Catalysed by acetyl-CoA synthetase: acs, OI25_6882.
- Acetaldehyde <=> Acetate. Acetaldehyde + NAD+ + H2O <=> Acetate + NADH + H+ (R00710, EC 1.2.1.3). Catalysed by aldehyde dehydrogenase (NAD+): OI25_126, OI25_215, OI25_4473, OI25_4566, OI25_4758, OI25_5053, OI25_657, OI25_7349.
- Acetaldehyde <=> Acetate. Acetaldehyde + NADP+ + H2O <=> Acetate + NADPH + H+ (R00711, EC 1.2.1.-). Catalysed by aldehyde dehydrogenase: acoD (OI25_1410), acoD (OI25_3469).
- Phosphonoacetaldehyde <=> Phosphonoacetate. Phosphonoacetaldehyde + NAD+ + H2O <=> Phosphonoacetate + NADH + H+ (R04251, EC 1.2.1.-). Catalysed by phosphonoacetaldehyde dehydrogenase: phnY (OI25_4327), phnY (OI25_4865).
- Phosphonoacetate <=> Acetate. Phosphonoacetate + H2O <=> Acetate + Orthophosphate (R00318, EC 3.11.1.2). Catalysed by phosphonoacetate hydrolase: phnA (OI25_4328), phnA (OI25_4864).
- Methylphosphonate <=> alpha-D-Ribose 1-methylphosphonate 5-triphosphate. ATP + Methylphosphonate <=> alpha-D-Ribose 1-methylphosphonate 5-triphosphate + Adenine (R10185, EC 2.7.8.37). Catalysed by alpha-D-ribose 1-methylphosphonate 5-triphosphate synthase subunit PhnL: phnL (OI25_6531); alpha-D-ribose 1-methylphosphonate 5-triphosphate synthase subunit PhnI: OI25_6534; alpha-D-ribose 1-methylphosphonate 5-triphosphate synthase subunit PhnH: phnH (OI25_6535); alpha-D-ribose 1-methylphosphonate 5-triphosphate synthase subunit PhnG: phnG (OI25_6536).
- alpha-D-Ribose 1-methylphosphonate 5-triphosphate <=> alpha-D-Ribose 1-methylphosphonate 5-phosphate. alpha-D-Ribose 1-methylphosphonate 5-triphosphate + H2O <=> alpha-D-Ribose 1-methylphosphonate 5-phosphate + Diphosphate (R10186, EC 3.6.1.63). Catalysed by alpha-D-ribose 1-methylphosphonate 5-triphosphate diphosphatase: phnM (OI25_6530).
- alpha-D-Ribose 1-methylphosphonate 5-phosphate <=> alpha-D-Ribose 1,2-cyclic phosphate 5-phosphate. alpha-D-Ribose 1-methylphosphonate 5-phosphate + S-Adenosyl-L-methionine + Reduced acceptor <=> alpha-D-Ribose 1,2-cyclic phosphate 5-phosphate + Methane + L-Methionine + 5'-Deoxyadenosine + Acceptor (R10204, EC 4.7.1.1). Catalysed by alpha-D-ribose 1-methylphosphonate 5-phosphate C-P lyase: OI25_6533.
- D-Ribose 1,5-bisphosphate <=> 5-Phospho-alpha-D-ribose 1-diphosphate. D-Ribose 1,5-bisphosphate + ATP <=> 5-Phospho-alpha-D-ribose 1-diphosphate + ADP (R06836, EC 2.7.4.23). Catalysed by ribose 1,5-bisphosphokinase: phnN (OI25_6539).
- (S)-Lactate <=> Lactoyl-CoA. Lactoyl-CoA + Propanoate <=> (S)-Lactate + Propanoyl-CoA (R01449, EC 2.8.3.1). Catalysed by propionate CoA-transferase: OI25_7308.
- Methylglyoxal <=> Pyruvate. Methylglyoxal + NAD+ + H2O <=> Pyruvate + NADH + H+ (R00203, EC 1.2.1.22). Catalysed by lactaldehyde dehydrogenase / glycolaldehyde dehydrogenase: OI25_3592.
- Pyruvate <=> (R)-Lactate. (R)-Lactate + 2 Ferricytochrome c <=> Pyruvate + 2 Ferrocytochrome c + 2 H+ (R00197, EC 1.1.2.4). Catalysed by D-lactate dehydrogenase (cytochrome): OI25_977.
- Acetyl phosphate <=> Acetate. Acetyl phosphate + H2O <=> Acetate + Orthophosphate (R00317, EC 3.6.1.7). Catalysed by acylphosphatase: OI25_5491.
- Pyruvate <=> Acetyl-CoA. Pyruvate + CoA + NAD+ <=> Acetyl-CoA + CO2 + NADH + H+ (R00209, EC 1.2.1.104). Catalysed by pyruvate dehydrogenase E1 component: aceE (OI25_2837); dihydrolipoyl dehydrogenase: lpdA; pyruvate dehydrogenase E2 component (dihydrolipoyllysine-residue acetyltransferase): aceF (OI25_2838).
- Pyruvate <=> (R)-Lactate. (R)-Lactate + NAD+ <=> Pyruvate + NADH + H+ (R00704, EC 1.1.1.28). Catalysed by D-lactate dehydrogenase: OI25_914.
- Pyruvate <=> L-Cysteine. L-Cysteine + H2O <=> Hydrogen sulfide + Pyruvate + Ammonia (R00782, EC 4.4.1.13). Catalysed by cysteine-S-conjugate beta-lyase: metC.
- L-Cystine <=> Thiocysteine. L-Cystine + H2O <=> Pyruvate + Ammonia + Thiocysteine (R02408, EC 4.4.1.13). Catalysed by cysteine-S-conjugate beta-lyase: metC.
- L-Cysteate <=> Pyruvate. L-Cysteate + H2O <=> Pyruvate + HSO3- + Ammonia (R07634, EC 4.4.1.25). Catalysed by L-cysteate sulfo-lyase: OI25_8251.
- Pyruvate <=> D-Alanine. D-Alanine + 2-Oxoglutarate <=> Pyruvate + D-Glutamate (R01148, EC 2.6.1.21). Catalysed by D-alanine transaminase: OI25_1203.
- D-Alanine <=> D-Alanyl-D-alanine. ATP + 2 D-Alanine <=> ADP + Orthophosphate + D-Alanyl-D-alanine (R01150, EC 6.3.2.4). Catalysed by D-alanine-D-alanine ligase: OI25_1948.
- D-Alanine <=> O-D-Alanyl-poly(ribitol phosphate). ATP + D-Alanine + Poly(ribitol phosphate) <=> AMP + Diphosphate + O-D-Alanyl-poly(ribitol phosphate) (R02718, EC 6.1.1.13). Catalysed by D-alanine--poly(phosphoribitol) ligase subunit 1: OI25_224; D-alanine--poly(phosphoribitol) ligase subunit 2: OI25_225.
- Pyruvate <=> D-Alanine. D-Amino acid + Pyruvate <=> 2-Oxo acid + D-Alanine (R01344, EC 2.6.1.21). Catalysed by D-alanine transaminase: OI25_1203.
- Pyruvate <=> Mercaptopyruvate. Mercaptopyruvate + Thioredoxin <=> Hydrogen sulfide + Pyruvate + Thioredoxin disulfide (R03105, EC 2.8.1.2). Catalysed by thiosulfate/3-mercaptopyruvate sulfurtransferase: OI25_5242.
- L-Cysteine <=> D-Cysteine (R00903, EC 5.1.1.10). Catalysed by amino-acid racemase: OI25_2829.
- Pyruvate <=> Acetate. Pyruvate + Ubiquinone + H2O <=> Acetate + Ubiquinol + CO2 (R03145, EC 1.2.5.1). Catalysed by pyruvate dehydrogenase (quinone): OI25_2298, OI25_4876.
- 3-Sulfino-L-alanine <=> Sulfur dioxide. 3-Sulfino-L-alanine <=> L-Alanine + Sulfur dioxide (R00863, EC 4.1.1.12). Catalysed by aspartate 4-decarboxylase: aspD (OI25_910).
- L-Cysteine + [Enzyme]-cysteine <=> [Enzyme]-S-sulfanylcysteine. [Enzyme]-cysteine + L-Cysteine <=> [Enzyme]-S-sulfanylcysteine + L-Alanine (R07460, EC 2.8.1.7). Catalysed by cysteine desulfurase: iscS (OI25_2852).
- Sulfoacetaldehyde <=> Acetyl phosphate. Sulfoacetaldehyde + Orthophosphate <=> Acetyl phosphate + Sulfite (R05651, EC 2.3.3.15). Catalysed by sulfoacetaldehyde acetyltransferase: xsc (OI25_4383).
- Taurine <=> Sulfoacetaldehyde. Taurine + H2O + 2 Ferricytochrome c <=> Sulfoacetaldehyde + Ammonia + 2 Ferrocytochrome c + 2 H+ (R01685, EC 1.4.2.-). Catalysed by taurine dehydrogenase small subunit: OI25_4392; taurine dehydrogenase large subunit: OI25_4391.
- Phosphoenolpyruvate <=> Pyruvate. Nucleoside triphosphate + Pyruvate <=> NDP + Phosphoenolpyruvate (R02320, EC 2.7.1.40). Catalysed by pyruvate kinase: pyk.
- Oxaloacetate <=> L-Aspartate. L-Aspartate + H2O + Oxygen <=> Oxaloacetate + Ammonia + Hydrogen peroxide (R00357, EC 1.4.3.16). Catalysed by L-aspartate oxidase: nadB.
- Glyoxylate <=> Glycolate. Glycolate + NAD+ <=> Glyoxylate + NADH + H+ (R00717, EC 1.1.1.29). Catalysed by glycerate dehydrogenase: OI25_5838, OI25_6270, hprA, OI25_7351, OI25_7363.
- 2-Oxoglutarate <=> Succinyl-CoA. 2-Oxoglutarate + CoA + NAD+ <=> Succinyl-CoA + CO2 + NADH + H+ (R08549, EC 1.2.1.105). Catalysed by 2-oxoglutarate dehydrogenase E1 component: sucA; dihydrolipoyl dehydrogenase: lpdA; 2-oxoglutarate dehydrogenase E2 component (dihydrolipoamide succinyltransferase): sucB.
- D-Glutamate <=> D-Glutamine. D-Glutamine + H2O <=> D-Glutamate + Ammonia (R01579, EC 3.5.1.2). Catalysed by glutaminase: glsA.
- L-Glutamine <=> D-Glutamine (R00579, EC 5.1.1.10). Catalysed by amino-acid racemase: OI25_2829.
- (3S)-Citramalyl-CoA <=> (S)-2-Methylmalate. Succinyl-CoA + (S)-2-Methylmalate <=> Succinate + (3S)-Citramalyl-CoA (R03154, EC 2.8.3.22). Catalysed by itaconate CoA-transferase: OI25_5772, OI25_7334, OI25_7352.
- trans,trans-Farnesyl diphosphate <=> Squalene. 2 trans,trans-Farnesyl diphosphate + NADPH + H+ <=> Squalene + 2 Diphosphate + NADP+ (R06223, EC 2.5.1.21). Catalysed by farnesyl-diphosphate farnesyltransferase: OI25_6198.
- Long-chain acyl-[acyl-carrier protein] <=> 5'-Methylthioadenosine. Acyl-[acyl-carrier protein] + S-Adenosyl-L-methionine <=> Acyl-carrier protein + 5'-Methylthioadenosine + N-Acyl-L-homoserine lactone (R08940, EC 2.3.1.184). Catalysed by acyl homoserine lactone synthase: lasI (OI25_6299).
- 5'-Methylthioadenosine <=> 5'-S-Methyl-5'-thioinosine. 5'-Methylthioadenosine + H2O <=> 5'-S-Methyl-5'-thioinosine + Ammonia (R09660, EC 3.5.4.31). Catalysed by 5-methylthioadenosine/S-adenosylhomocysteine deaminase: OI25_3204.
- Succinate semialdehyde <=> 2,4-Dihydroxyhept-2-enedioate. Succinate semialdehyde + Pyruvate <=> 2,4-Dihydroxyhept-2-enedioate (R01647, EC 4.1.2.52). Catalysed by 4-hydroxy-2-oxoheptanedioate aldolase: hpaI (OI25_4436).
- 4-Hydroxybutanoic acid <=> Succinate semialdehyde. 4-Hydroxybutanoic acid + NAD+ <=> Succinate semialdehyde + NADH + H+ (R01644, EC 1.1.1.61). Catalysed by 4-hydroxybutyrate dehydrogenase / sulfolactaldehyde 3-reductase: OI25_3878.
- 2-Methylpropanoyl-CoA <=> 2-Methylprop-2-enoyl-CoA. 2-Methylpropanoyl-CoA + Acceptor <=> 2-Methylprop-2-enoyl-CoA + Reduced acceptor (R02661, EC 1.3.8.1, 1.3.8.7). Catalysed by butyryl-CoA dehydrogenase: OI25_1240; acyl-CoA dehydrogenase: OI25_3218, OI25_3813, OI25_3853, OI25_3893, OI25_3906, OI25_4047, OI25_409, OI25_4258, OI25_7325, OI25_7335, OI25_7420.
- 2-Methylprop-2-enoyl-CoA <=> (S)-3-Hydroxyisobutyryl-CoA. 2-Methylprop-2-enoyl-CoA + H2O <=> (S)-3-Hydroxyisobutyryl-CoA (R04224, EC 4.2.1.17). Catalysed by enoyl-CoA hydratase: OI25_1926.
- (S)-3-Hydroxyisobutyrate <=> (S)-Methylmalonate semialdehyde. (S)-3-Hydroxyisobutyrate + NAD+ <=> (S)-Methylmalonate semialdehyde + NADH + H+ (R05066, EC 1.1.1.31). Catalysed by 3-hydroxyisobutyrate dehydrogenase: OI25_4728, mmsB (OI25_6884).
- (S)-Methylmalonate semialdehyde <=> Propanoyl-CoA. (S)-Methylmalonate semialdehyde + CoA + NAD+ <=> Propanoyl-CoA + CO2 + NADH + H+ (R00935, EC 1.2.1.27). Catalysed by malonate-semialdehyde dehydrogenase (acetylating) / methylmalonate-semialdehyde dehydrogenase: mmsA.
- (S)-Methylmalonate semialdehyde <=> Methylmalonate. (S)-Methylmalonate semialdehyde + NAD+ + H2O <=> Methylmalonate + NADH + H+ (R03869, EC 1.2.1.3). Catalysed by aldehyde dehydrogenase (NAD+): OI25_126, OI25_215, OI25_4473, OI25_4566, OI25_4758, OI25_5053, OI25_657, OI25_7349.
- (S)-Methylmalonate semialdehyde <=> L-3-Aminoisobutanoate. L-Alanine + (S)-Methylmalonate semialdehyde <=> Pyruvate + L-3-Aminoisobutanoate (R04187, EC 2.6.1.18). Catalysed by beta-alanine--pyruvate transaminase: OI25_6355.
- D-Phenylalanine <=> Phenylpyruvate. D-Phenylalanine + H2O + Quinone <=> Phenylpyruvate + Ammonia + Hydroquinone (R01374, EC 1.4.5.1). Catalysed by D-amino-acid dehydrogenase: OI25_1818, OI25_2438, OI25_319, OI25_7061.
- Phenylpyruvate <=> 2-Hydroxyphenylacetate. Phenylpyruvate + Oxygen <=> 2-Hydroxyphenylacetate + CO2 (R01372, EC 1.13.11.27). Catalysed by 4-hydroxyphenylpyruvate dioxygenase: hppD, OI25_5218.
- D-Phenylalanine <=> Phenylpyruvate. D-Phenylalanine + 2-Oxoglutarate <=> Phenylpyruvate + D-Glutamate (R01582, EC 2.6.1.21). Catalysed by D-alanine transaminase: OI25_1203.
- 2-Phenylacetamide <=> Phenylacetic acid. 2-Phenylacetamide + H2O <=> Phenylacetic acid + Ammonia (R02540, EC 3.5.1.4). Catalysed by amidase: OI25_1308, OI25_3710, OI25_3716, OI25_3987, OI25_4625, OI25_4975.
- Phenylacetic acid <=> Phenylacetaldehyde. Phenylacetaldehyde + NAD+ + H2O <=> Phenylacetic acid + NADH + H+ (R02536, EC 1.2.1.39). Catalysed by phenylacetaldehyde dehydrogenase: OI25_3598, OI25_4419.
- Benzene-1,2,4-triol <=> 2-Maleylacetate. Benzene-1,2,4-triol + Oxygen <=> 2-Maleylacetate (R03891, EC 1.13.11.37). Catalysed by hydroxyquinol 1,2-dioxygenase: pnpC (OI25_124).
- Benzene-1,2,4-triol <=> 3-Hydroxy-cis,cis-muconate. Benzene-1,2,4-triol + Oxygen <=> 3-Hydroxy-cis,cis-muconate (R04061, EC 1.13.11.37). Catalysed by hydroxyquinol 1,2-dioxygenase: pnpC.
- 2,5-Dihydroxybenzoate <=> Maleylpyruvate. 2,5-Dihydroxybenzoate + Oxygen <=> Maleylpyruvate (R02656, EC 1.13.11.4). Catalysed by gentisate 1,2-dioxygenase: gtdA (OI25_3044).
- 3-Fumarylpyruvate <=> Fumarate + Pyruvate. 3-Fumarylpyruvate + H2O <=> Fumarate + Pyruvate (R01085, EC 3.7.1.20, 3.7.1.5). Catalysed by acylpyruvate hydrolase: OI25_3206; fumarylpyruvate hydrolase: OI25_1129, OI25_3045.
- L-Phenylalanine <=> N-Acetyl-L-phenylalanine. Acetyl-CoA + L-Phenylalanine <=> CoA + N-Acetyl-L-phenylalanine (R00693, EC 2.3.1.53). Catalysed by L-phenylalanine/L-methionine N-acetyltransferase: OI25_281, OI25_282.
- L-Phenylalanine <=> 2-Phenylacetamide. L-Phenylalanine + Oxygen <=> 2-Phenylacetamide + CO2 (R00698, EC 1.11.1.21). Catalysed by catalase-peroxidase: katG (OI25_3660).
- L-Phenylalanine <=> L-Tyrosine. Tetrahydrobiopterin + L-Phenylalanine + Oxygen <=> Dihydrobiopterin + L-Tyrosine + H2O (R01795, EC 1.14.16.1). Catalysed by phenylalanine-4-hydroxylase: phhA (OI25_1520).
- 4-Hydroxyphenylacetaldehyde <=> 4-Hydroxyphenylacetate. 4-Hydroxyphenylacetaldehyde + NAD+ + H2O <=> 4-Hydroxyphenylacetate + NADH + H+ (R02695, EC 1.2.1.39). Catalysed by phenylacetaldehyde dehydrogenase: OI25_3598, OI25_4419.
- 4-Hydroxyphenylacetate <=> 3,4-Dihydroxyphenylacetate. 4-Hydroxyphenylacetate + Oxygen + NADH + H+ <=> 3,4-Dihydroxyphenylacetate + NAD+ + H2O (R02698, EC 1.14.14.9). Catalysed by flavin reductase (NADH): hpaC.
- Mandelonitrile <=> Prunasin. Prunasin + H2O <=> Mandelonitrile + D-Glucose (R02558, EC 3.2.1.21). Catalysed by beta-glucosidase: OI25_4501.
- Prunasin <=> Amygdalin. Prunasin + D-Glucose <=> Amygdalin + H2O (R02985, EC 3.2.1.21). Catalysed by beta-glucosidase: OI25_4501.
- Quercetin <=> Isoquercitrin. Isoquercitrin + H2O <=> Quercetin + beta-D-Glucose (R13065, EC 3.2.1.21). Catalysed by beta-glucosidase: OI25_4501.
- 4-Coumaryl alcohol <=> p-Hydroxyphenyl lignin (R04007, EC 1.11.1.21). Catalysed by catalase-peroxidase: katG.
- Coniferyl alcohol <=> Guaiacyl lignin (R02596, EC 1.11.1.21). Catalysed by catalase-peroxidase: katG.
- Sinapyl alcohol <=> Syringyl lignin (R03919, EC 1.11.1.21). Catalysed by catalase-peroxidase: katG.
- Itaconate <=> Itaconyl-CoA. ATP + Itaconate + CoA <=> ADP + Orthophosphate + Itaconyl-CoA (R02404, EC 6.2.1.5). Catalysed by succinyl-CoA synthetase alpha subunit: sucD; succinyl-CoA synthetase beta subunit: sucC.
- Itaconate <=> Itaconyl-CoA. Succinyl-CoA + Itaconate <=> Succinate + Itaconyl-CoA (R02407, EC 2.8.3.-). Catalysed by itaconate CoA-transferase: OI25_5772, OI25_7334, OI25_7352.
- 2-Aminomuconate <=> gamma-Oxalocrotonate. 2-Aminomuconate + H2O <=> gamma-Oxalocrotonate + Ammonia (R03887, EC 3.5.99.5). Catalysed by 2-aminomuconate deaminase: OI25_253.
- Glycerone phosphate <=> Methylglyoxal. Glycerone phosphate <=> Methylglyoxal + Orthophosphate (R01016, EC 4.2.3.3). Catalysed by methylglyoxal synthase: mgsA (OI25_474).
- 2-Deoxy-5-keto-D-gluconic acid 6-phosphate <=> 2-Deoxy-5-keto-D-gluconic acid. 2-Deoxy-5-keto-D-gluconic acid + ATP <=> 2-Deoxy-5-keto-D-gluconic acid 6-phosphate + ADP (R05661, EC 2.7.1.92). Catalysed by 5-dehydro-2-deoxygluconokinase: iolC (OI25_2613).
- D-Ribulose 5-phosphate <=> D-Ribulose. ATP + D-Ribulose <=> ADP + D-Ribulose 5-phosphate (R01526, EC 2.7.1.16). Catalysed by ribulokinase: OI25_2184.
- GTP <=> Guanosine 3'-diphosphate 5'-triphosphate. ATP + GTP <=> AMP + Guanosine 3'-diphosphate 5'-triphosphate (R00429, EC 2.7.6.5). Catalysed by GTP pyrophosphokinase: OI25_2655; GTP diphosphokinase / guanosine-3',5'-bis(diphosphate) 3'-diphosphatase: OI25_2340.
- Guanosine 3'-diphosphate 5'-triphosphate <=> Guanosine 3',5'-bis(diphosphate). Guanosine 3'-diphosphate 5'-triphosphate + H2O <=> Guanosine 3',5'-bis(diphosphate) + Orthophosphate (R03409, EC 3.6.1.11, 3.6.1.40). Catalysed by exopolyphosphatase / guanosine-5'-triphosphate,3'-diphosphate pyrophosphatase: OI25_2575.
- Guanosine 3',5'-bis(diphosphate) <=> GDP. Guanosine 3',5'-bis(diphosphate) + H2O <=> GDP + Diphosphate (R00336, EC 3.1.7.2). Catalysed by GTP diphosphokinase / guanosine-3',5'-bis(diphosphate) 3'-diphosphatase: OI25_2340.
- GDP <=> GTP. GTP + Pyruvate <=> GDP + Phosphoenolpyruvate (R00430, EC 2.7.1.40). Catalysed by pyruvate kinase: pyk.
- GTP <=> 3',5'-Cyclic GMP. GTP <=> 3',5'-Cyclic GMP + Diphosphate (R00434, EC 4.6.1.1). Catalysed by adenylate cyclase: OI25_7020.
- Guanine <=> GMP. GMP + Diphosphate <=> Guanine + 5-Phospho-alpha-D-ribose 1-diphosphate (R01229, EC 2.4.2.8). Catalysed by hypoxanthine phosphoribosyltransferase: OI25_1977.
- Xanthine <=> Xanthosine 5'-phosphate. Xanthosine 5'-phosphate + Diphosphate <=> Xanthine + 5-Phospho-alpha-D-ribose 1-diphosphate (R02142, EC 2.4.2.8). Catalysed by hypoxanthine phosphoribosyltransferase: OI25_1977.
- Xanthosine 5'-phosphate <=> Xanthosine. Xanthosine 5'-phosphate + H2O <=> Xanthosine + Orthophosphate (R02719, EC 3.1.3.5). Catalysed by 5'-nucleotidase: OI25_1067; 5'/3'-nucleotidase: surE.
- Xanthosine <=> Xanthine. Xanthosine + Orthophosphate <=> Xanthine + alpha-D-Ribose 1-phosphate (R02297, EC 2.4.2.1). Catalysed by purine/pyrimidine-nucleoside phosphorylase: OI25_5212.
- dGTP <=> dGMP. dGTP + H2O <=> dGMP + Diphosphate (R01855, EC 3.6.1.-). Catalysed by XTP/dITP diphosphohydrolase: rdgB (OI25_2335).
- dGTP <=> Deoxyguanosine. dGTP + H2O <=> Deoxyguanosine + Triphosphate (R01856, EC 3.1.5.1). Catalysed by dGTPase: dgt (OI25_1812).
- Deoxyguanosine <=> dGMP. dGMP + H2O <=> Deoxyguanosine + Orthophosphate (R01968, EC 3.1.3.5). Catalysed by 5'-nucleotidase: OI25_1067; 5'/3'-nucleotidase: surE.
- Dihydrofolate <=> Folate. Dihydrofolate + NAD+ <=> Folate + NADH + H+ (R02235, EC 1.5.1.3). Catalysed by dihydrofolate reductase: OI25_2456.
- Folate <=> Tetrahydrofolate. Tetrahydrofolate + 2 NAD+ <=> Folate + 2 NADH + 2 H+ (R00937, EC 1.5.1.3). Catalysed by dihydrofolate reductase: OI25_2456.
- Tetrahydrofolate <=> 10-Formyltetrahydrofolate. 10-Formyltetrahydrofolate + H2O <=> Formate + Tetrahydrofolate (R00944, EC 3.5.1.10). Catalysed by formyltetrahydrofolate deformylase: purU (OI25_1098), purU (OI25_4006).
- Folinic acid <=> 5,10-Methenyltetrahydrofolate. ATP + Folinic acid + H+ <=> ADP + Orthophosphate + 5,10-Methenyltetrahydrofolate (R02301, EC 6.3.3.2). Catalysed by 5-formyltetrahydrofolate cyclo-ligase: OI25_1682.
- Tetrahydrofolate <=> 10-Formyltetrahydrofolate. L-Methionyl-tRNA + 10-Formyltetrahydrofolate <=> Tetrahydrofolate + N-Formylmethionyl-tRNA (R03940, EC 2.1.2.9). Catalysed by methionyl-tRNA formyltransferase: fmt (OI25_1387), OI25_3347.
- Tetrahydrofolate <=> 5,10-Methenyltetrahydrofolate. 5'-Phosphoribosylglycinamide + 5,10-Methenyltetrahydrofolate + H2O <=> 5'-Phosphoribosyl-N-formylglycinamide + Tetrahydrofolate (R04326, EC 2.1.2.2). Catalysed by phosphoribosylglycinamide formyltransferase 1: purN.
- Folate <=> Tetrahydrofolate. Tetrahydrofolate + 2 NADP+ <=> Folate + 2 NADPH + 2 H+ (R00940, EC 1.5.1.3). Catalysed by dihydrofolate reductase: OI25_2456.
- Dihydrofolate <=> Folate. Dihydrofolate + NADP+ <=> Folate + NADPH + H+ (R02236, EC 1.5.1.3). Catalysed by dihydrofolate reductase: OI25_2456.
- L-Methionine <=> Methanethiol. O-Acetyl-L-homoserine + Methanethiol <=> L-Methionine + Acetate (R00651, EC 2.5.1.49). Catalysed by O-acetylhomoserine (thiol)-lyase: OI25_2642.
- Methanethiol <=> Hydrogen sulfide. Methanethiol + Oxygen + H2O <=> Hydrogen sulfide + Formaldehyde + Hydrogen peroxide (R01851, EC 1.8.3.4). Catalysed by methanethiol oxidase: OI25_3938.
- Thiosulfate <=> Sulfite. Thiosulfate + Cyanide ion <=> Sulfite + Thiocyanate (R01931, EC 2.8.1.1). Catalysed by thiosulfate/3-mercaptopyruvate sulfurtransferase: OI25_5242.
- Sulfate <=> Adenylyl sulfate. ADP + Sulfate <=> Orthophosphate + Adenylyl sulfate (R00530, EC 2.7.7.5). Catalysed by sulfate adenylyltransferase (ADP) / ATP adenylyltransferase: OI25_6142.
- Adenylyl sulfate <=> P1,P4-Bis(5'-adenosyl)tetraphosphate. Adenylyl sulfate + ATP <=> Sulfate + P1,P4-Bis(5'-adenosyl)tetraphosphate (R01618, EC 2.7.7.53). Catalysed by sulfate adenylyltransferase (ADP) / ATP adenylyltransferase: OI25_6142.
- P1,P4-Bis(5'-adenosyl)tetraphosphate <=> ADP. P1,P4-Bis(5'-adenosyl)tetraphosphate + H2O <=> 2 ADP (R00125, EC 3.6.1.41). Catalysed by bis(5'-nucleosyl)-tetraphosphatase (symmetrical): apaH (OI25_840).
- AMP <=> Adenine. AMP + H2O <=> Adenine + D-Ribose 5-phosphate (R00182, EC 3.2.2.4). Catalysed by AMP nucleosidase: amn (OI25_5250).
- AMP <=> Adenosine. ATP + Adenosine <=> ADP + AMP (R00185, EC 2.7.1.20). Catalysed by adenosine kinase: OI25_1987.
- Adenosine <=> Adenine. Adenosine + Orthophosphate <=> Adenine + alpha-D-Ribose 1-phosphate (R01561, EC 2.4.2.1). Catalysed by purine-nucleoside/S-methyl-5'-thioadenosine phosphorylase / adenosine deaminase: OI25_3390; purine/pyrimidine-nucleoside phosphorylase: OI25_5212.
- AMP <=> Adenine. AMP + Diphosphate <=> Adenine + 5-Phospho-alpha-D-ribose 1-diphosphate (R00190, EC 2.4.2.7). Catalysed by adenine phosphoribosyltransferase: apt (OI25_1101).
- P1,P4-Bis(5'-adenosyl)tetraphosphate <=> ADP. ADP + ATP <=> Orthophosphate + P1,P4-Bis(5'-adenosyl)tetraphosphate (R00126, EC 2.7.7.53). Catalysed by sulfate adenylyltransferase (ADP) / ATP adenylyltransferase: OI25_6142.
- ATP <=> 3',5'-Cyclic AMP. ATP <=> 3',5'-Cyclic AMP + Diphosphate (R00089, EC 4.6.1.1). Catalysed by adenylate cyclase: OI25_7020.
- 3',5'-Cyclic AMP <=> AMP. 3',5'-Cyclic AMP + H2O <=> AMP (R00191, EC 3.1.4.53). Catalysed by 3',5'-cyclic-AMP phosphodiesterase: OI25_2759, OI25_6109.
- dATP <=> dADP. dATP + Pyruvate <=> dADP + Phosphoenolpyruvate (R01138, EC 2.7.1.40). Catalysed by pyruvate kinase: pyk.
- dADP <=> dAMP. ATP + dAMP <=> ADP + dADP (R01547, EC 2.7.4.3). Catalysed by adenylate kinase: OI25_1433, adk.
- dAMP <=> Deoxyadenosine. dAMP + H2O <=> Deoxyadenosine + Orthophosphate (R02088, EC 3.1.3.5). Catalysed by 5'-nucleotidase: OI25_1067; 5'/3'-nucleotidase: surE.
- Sulfite <=> Sulfate. Sulfite + Quinone + H2O <=> Sulfate + Hydroquinone (R11487, EC 1.8.5.6). Catalysed by sulfite dehydrogenase (quinone) subunit SoeA: OI25_4145; sulfite dehydrogenase (quinone) subunit SoeB: OI25_4144; sulfite dehydrogenase (quinone) subunit SoeC: OI25_4143, OI25_7410.
- Methanesulfonic acid <=> Sulfite. Methanesulfonic acid + Reduced FMN + Oxygen <=> FMN + Sulfite + H2O + Formaldehyde (R10206, EC 1.14.14.34, 1.14.14.5). Catalysed by FMN reductase: OI25_6814; alkanesulfonate monooxygenase: OI25_177, ssuD (OI25_3790), OI25_6731, OI25_7071.
- L-Methionine <=> L-Methionine S-oxide. L-Methionine + Thioredoxin disulfide + H2O <=> L-Methionine S-oxide + Thioredoxin (R02025, EC 1.8.4.14). Catalysed by L-methionine (R)-S-oxide reductase: OI25_490.
- Cob(I)yrinate a,c diamide <=> Adenosyl cobyrinate a,c diamide. Cob(I)yrinate a,c diamide + ATP <=> Adenosyl cobyrinate a,c diamide + Triphosphate (R05220, EC 2.5.1.17). Catalysed by cob(I)alamin adenosyltransferase: OI25_976; cob(I)alamin adenosyltransferase: cobO.
- 1-(5'-Phosphoribosyl)-5-amino-4-imidazolecarboxamide <=> 5-Amino-4-imidazolecarboxyamide. 1-(5'-Phosphoribosyl)-5-amino-4-imidazolecarboxamide + Diphosphate <=> 5-Amino-4-imidazolecarboxyamide + 5-Phospho-alpha-D-ribose 1-diphosphate (R04378, EC 2.4.2.7). Catalysed by adenine phosphoribosyltransferase: apt.
- Hypoxanthine <=> Adenine. Adenine + H2O <=> Hypoxanthine + Ammonia (R01244, EC 3.5.4.2). Catalysed by adenine deaminase: OI25_3209; adenine deaminase: add (OI25_2381).
- IMP <=> Hypoxanthine. IMP + Diphosphate <=> Hypoxanthine + 5-Phospho-alpha-D-ribose 1-diphosphate (R01132, EC 2.4.2.8). Catalysed by hypoxanthine phosphoribosyltransferase: OI25_1977.
- Dimethylallyl diphosphate <=> tRNA containing 6-isopentenyladenosine. Dimethylallyl diphosphate + tRNA adenine <=> Diphosphate + tRNA containing 6-isopentenyladenosine (R01122, EC 2.5.1.75). Catalysed by tRNA dimethylallyltransferase: miaA (OI25_950).
- 3-Methyl-2-oxobutanoic acid <=> L-Valine. L-Valine + Pyruvate <=> 3-Methyl-2-oxobutanoic acid + L-Alanine (R01215, EC 2.6.1.66). Catalysed by alanine-synthesizing transaminase: OI25_3353.
- alpha-D-Glucose <=> D-Fructose (R00878, EC 5.3.1.5). Catalysed by xylose isomerase: xylA (OI25_5187).
- D-Fructose <=> D-Fructose 6-phosphate. ATP + D-Fructose <=> ADP + D-Fructose 6-phosphate (R00760, EC 2.7.1.4). Catalysed by fructokinase: OI25_1266.
- D-Fructose 1-phosphate <=> Glycerone phosphate. D-Fructose 1-phosphate <=> Glycerone phosphate + D-Glyceraldehyde (R02568, EC 4.1.2.13). Catalysed by fructose-bisphosphate aldolase, class I: OI25_7049; fructose-bisphosphate aldolase, class II: fba.
- D-Mannose <=> D-Mannose 6-phosphate. Protein N(pi)-phospho-L-histidine + D-Mannose <=> Protein histidine + D-Mannose 6-phosphate (R02630, EC 2.7.1.191). Catalysed by mannose PTS system EIIA component: OI25_1173.
- alpha-D-Glucose <=> beta-D-Glucose (R01602, EC 5.1.3.3). Catalysed by aldose 1-epimerase: OI25_1314, OI25_2010, OI25_5189.
- beta-D-Glucose <=> beta-D-Glucose 6-phosphate. ATP + beta-D-Glucose <=> ADP + beta-D-Glucose 6-phosphate (R01600, EC 2.7.1.2). Catalysed by glucokinase: glk.
- beta-D-Glucose <=> beta-D-Glucose 6-phosphate. Polyphosphate + beta-D-Glucose <=> Polyphosphate + beta-D-Glucose 6-phosphate (R02187, EC 2.7.1.63). Catalysed by polyphosphate glucokinase: OI25_5547.
- CTP <=> CMP. CTP + H2O <=> CMP + Diphosphate (R00515, EC 3.6.1.-). Catalysed by nucleoside triphosphate pyrophosphatase: maf (OI25_483).
- CMP <=> Cytidine. CMP + H2O <=> Cytidine + Orthophosphate (R00511, EC 3.1.3.5). Catalysed by 5'-nucleotidase: OI25_1067; 5'/3'-nucleotidase: surE.
- Cytidine <=> Uridine. Cytidine + H2O <=> Uridine + Ammonia (R01878, EC 3.5.4.5). Catalysed by cytidine deaminase: cdd (OI25_6409).
- Uracil <=> Cytosine. Cytosine + H2O <=> Uracil + Ammonia (R00974, EC 3.5.4.1). Catalysed by cytosine/creatinine deaminase: OI25_2830.
- Cytidine <=> Cytosine. Cytidine + Orthophosphate <=> Cytosine + alpha-D-Ribose 1-phosphate (R02296, EC 2.4.2.2). Catalysed by purine/pyrimidine-nucleoside phosphorylase: OI25_5212.
- CDP <=> CMP. ATP + CMP <=> ADP + CDP (R00512, EC 2.7.4.25). Catalysed by CMP/dCMP kinase: cmk (OI25_2417).
- dCTP <=> dUTP. dCTP + H2O <=> dUTP + Ammonia (R02325, EC 3.5.4.13). Catalysed by dCTP deaminase: dcd (OI25_709).
- dUDP <=> dUMP. ATP + dUMP <=> ADP + dUDP (R02098, EC 2.7.4.9). Catalysed by dTMP kinase: tmk.
- Glutaryl-CoA <=> Glutaconyl-1-CoA. Glutaryl-CoA + Acceptor <=> Glutaconyl-1-CoA + Reduced acceptor (R05579, EC 1.3.99.32). Catalysed by glutaryl-CoA dehydrogenase (non-decarboxylating): OI25_7305.
- D-Lysine <=> 6-Amino-2-oxohexanoate. D-Lysine + 2-Oxo acid <=> 6-Amino-2-oxohexanoate + D-Amino acid (R02851, EC 2.6.1.21). Catalysed by D-alanine transaminase: OI25_1203.
- Cadaverine <=> 5-Aminopentanal. Cadaverine + H2O + Oxygen <=> 5-Aminopentanal + Ammonia + Hydrogen peroxide (R06740, EC 1.4.3.21). Catalysed by primary-amine oxidase: OI25_3600.
- L-Pipecolate <=> Delta1-Piperideine-2-carboxylate. L-Pipecolate + NAD+ <=> Delta1-Piperideine-2-carboxylate + NADH + H+ (R02201, EC 1.5.1.1). Catalysed by 1-piperideine-2-carboxylate/1-pyrroline-2-carboxylate reductase [NAD(P)H]: OI25_4196.
- L-Serine <=> D-Serine (R00589, EC 5.1.1.10). Catalysed by amino-acid racemase: OI25_2829.
- D-Serine <=> Pyruvate. D-Serine <=> Pyruvate + Ammonia (R00221, EC 4.3.1.18). Catalysed by D-serine dehydratase: OI25_1072.
